A KEGG organism pathway
Organism: Listeria monocytogenes serotype 7 SLCC2482 (Prokaryotes > Bacteria > Bacilli > Listeria)
Derived from the reference map by orthology, which does not show that the pathway is active here.

Reactions:
  L-Leucine <=> 4-Methyl-2-oxopentanoate. L-Leucine + 2-Oxoglutarate <=> 4-Methyl-2-oxopentanoate + L-Glutamate (R01090, EC 2.6.1.42). Catalysed by branched-chain amino acid aminotransferase: ilvE (LMOSLCC2482_1025).
  4-Methyl-2-oxopentanoate + Thiamin diphosphate => 3-Methyl-1-hydroxybutyl-ThPP. 4-Methyl-2-oxopentanoate + Thiamin diphosphate <=> 3-Methyl-1-hydroxybutyl-ThPP + CO2 (R07601, EC 1.2.4.4). Catalysed by 2-oxoisovalerate dehydrogenase E1 component subunit alpha: bfmBAA (LMOSLCC2482_1424); 2-oxoisovalerate dehydrogenase E1 component subunit beta: bfmBAB (LMOSLCC2482_1425).
  3-Methyl-1-hydroxybutyl-ThPP + Enzyme N6-(lipoyl)lysine <=> [Dihydrolipoyllysine-residue (2-methylpropanoyl)transferase] S-(3-methylbutanoyl)dihydrolipoyllysine + Thiamin diphosphate (R07602, EC 1.2.4.4). Catalysed by 2-oxoisovalerate dehydrogenase E1 component subunit alpha: bfmBAA; 2-oxoisovalerate dehydrogenase E1 component subunit beta: bfmBAB.
  [Dihydrolipoyllysine-residue (2-methylpropanoyl)transferase] S-(3-methylbutanoyl)dihydrolipoyllysine => 3-Methylbutanoyl-CoA + Enzyme N6-(dihydrolipoyl)lysine. 3-Methylbutanoyl-CoA + Enzyme N6-(dihydrolipoyl)lysine <=> CoA + [Dihydrolipoyllysine-residue (2-methylpropanoyl)transferase] S-(3-methylbutanoyl)dihydrolipoyllysine (R04097, EC 2.3.1.168). Catalysed by 2-oxoisovalerate dehydrogenase E2 component (dihydrolipoyl transacylase): bfmBB (LMOSLCC2482_1426).
  Enzyme N6-(dihydrolipoyl)lysine => Enzyme N6-(lipoyl)lysine. Enzyme N6-(dihydrolipoyl)lysine + NAD+ <=> Enzyme N6-(lipoyl)lysine + NADH + H+ (R07618, EC 1.8.1.4). Catalysed by dihydrolipoyl dehydrogenase: pdhD (LMOSLCC2482_1102), LMOSLCC2482_1423.
  3-Methyl-2-oxobutanoic acid + Thiamin diphosphate => 2-Methyl-1-hydroxypropyl-ThPP. 3-Methyl-2-oxobutanoic acid + Thiamin diphosphate <=> 2-Methyl-1-hydroxypropyl-ThPP + CO2 (R07599, EC 1.2.4.4). Catalysed by 2-oxoisovalerate dehydrogenase E1 component subunit alpha: bfmBAA; 2-oxoisovalerate dehydrogenase E1 component subunit beta: bfmBAB.
  2-Methyl-1-hydroxypropyl-ThPP + Enzyme N6-(lipoyl)lysine <=> [Dihydrolipoyllysine-residue (2-methylpropanoyl)transferase] S-(2-methylpropanoyl)dihydrolipoyllysine + Thiamin diphosphate (R07600, EC 1.2.4.4). Catalysed by 2-oxoisovalerate dehydrogenase E1 component subunit alpha: bfmBAA; 2-oxoisovalerate dehydrogenase E1 component subunit beta: bfmBAB.
  (S)-3-Methyl-2-oxopentanoic acid + Thiamin diphosphate => 2-Methyl-1-hydroxybutyl-ThPP. (S)-3-Methyl-2-oxopentanoic acid + Thiamin diphosphate <=> 2-Methyl-1-hydroxybutyl-ThPP + CO2 (R07603, EC 1.2.4.4). Catalysed by 2-oxoisovalerate dehydrogenase E1 component subunit alpha: bfmBAA; 2-oxoisovalerate dehydrogenase E1 component subunit beta: bfmBAB.
  Enzyme N6-(lipoyl)lysine + 2-Methyl-1-hydroxybutyl-ThPP => [Dihydrolipoyllysine-residue (2-methylpropanoyl)transferase] S-(2-methylbutanoyl)dihydrolipoyllysine + Thiamin diphosphate. 2-Methyl-1-hydroxybutyl-ThPP + Enzyme N6-(lipoyl)lysine <=> [Dihydrolipoyllysine-residue (2-methylpropanoyl)transferase] S-(2-methylbutanoyl)dihydrolipoyllysine + Thiamin diphosphate (R07604, EC 1.2.4.4). Catalysed by 2-oxoisovalerate dehydrogenase E1 component subunit alpha: bfmBAA; 2-oxoisovalerate dehydrogenase E1 component subunit beta: bfmBAB.
  [Dihydrolipoyllysine-residue (2-methylpropanoyl)transferase] S-(2-methylbutanoyl)dihydrolipoyllysine => (S)-2-Methylbutanoyl-CoA + Enzyme N6-(dihydrolipoyl)lysine. (S)-2-Methylbutanoyl-CoA + Enzyme N6-(dihydrolipoyl)lysine <=> CoA + [Dihydrolipoyllysine-residue (2-methylpropanoyl)transferase] S-(2-methylbutanoyl)dihydrolipoyllysine (R03174, EC 2.3.1.168). Catalysed by 2-oxoisovalerate dehydrogenase E2 component (dihydrolipoyl transacylase): bfmBB.
  Acetyl-CoA <=> Acetoacetyl-CoA. 2 Acetyl-CoA <=> CoA + Acetoacetyl-CoA (R00238, EC 2.3.1.9). Catalysed by acetyl-CoA C-acetyltransferase: LMOSLCC2482_1469.
  Acetyl-CoA + Acetoacetyl-CoA => (S)-3-Hydroxy-3-methylglutaryl-CoA. (S)-3-Hydroxy-3-methylglutaryl-CoA + CoA <=> Acetyl-CoA + H2O + Acetoacetyl-CoA (R01978, EC 2.3.3.10). Catalysed by hydroxymethylglutaryl-CoA synthase: mvaS (LMOSLCC2482_1470).
  [Dihydrolipoyllysine-residue (2-methylpropanoyl)transferase] S-(2-methylpropanoyl)dihydrolipoyllysine => 2-Methylpropanoyl-CoA + Enzyme N6-(dihydrolipoyl)lysine. 2-Methylpropanoyl-CoA + Enzyme N6-(dihydrolipoyl)lysine <=> CoA + [Dihydrolipoyllysine-residue (2-methylpropanoyl)transferase] S-(2-methylpropanoyl)dihydrolipoyllysine (R02662, EC 2.3.1.168). Catalysed by 2-oxoisovalerate dehydrogenase E2 component (dihydrolipoyl transacylase): bfmBB.
  (S)-3-Hydroxyisobutyrate <=> (S)-Methylmalonate semialdehyde. (S)-3-Hydroxyisobutyrate + NAD+ <=> (S)-Methylmalonate semialdehyde + NADH + H+ (R05066, EC 1.1.1.31). Catalysed by 3-hydroxyisobutyrate dehydrogenase: LMOSLCC2482_1052.
  L-Valine <=> 3-Methyl-2-oxobutanoic acid. L-Valine + 2-Oxoglutarate <=> 3-Methyl-2-oxobutanoic acid + L-Glutamate (R01214, EC 2.6.1.42). Catalysed by branched-chain amino acid aminotransferase: ilvE.
  2-Methyl-3-oxopropanoate => Propanoyl-CoA. 2-Methyl-3-oxopropanoate + CoA + NAD+ <=> Propanoyl-CoA + CO2 + NADH + H+ (R00922, EC 1.2.1.27). Catalysed by malonate-semialdehyde dehydrogenase (acetylating) / methylmalonate-semialdehyde dehydrogenase: iolA (LMOSLCC2482_0381).
  L-Isoleucine <=> (S)-3-Methyl-2-oxopentanoic acid. L-Isoleucine + 2-Oxoglutarate <=> (S)-3-Methyl-2-oxopentanoic acid + L-Glutamate (R02199, EC 2.6.1.42). Catalysed by branched-chain amino acid aminotransferase: ilvE.

The pathway described above: Valine, leucine and isoleucine degradation - Listeria monocytogenes serotype 7 SLCC2482
KEGG pathway lmz00280
Class: Metabolism > Amino acid metabolism
